blankName (saracardoso/Metabolic_Models): Glycine, serine and threonine metabolism
Organism: Homo sapiens
63 reactions and 50 genes.

1. MAR00457, EC 2.7.1.31
   ATP + glycerate → 3-phospho-D-glycerate + ADP + H+  (cytosol)
   Genes: GLYCTK
   Evidence: PMID 16753811, 216417, 2537226, 6252205

2. MAR03839, EC 1.1.1.95
   3-phospho-D-glycerate + NAD+ → 3-phosphonooxypyruvate + H+ + NADH  (cytosol)
   Genes: PHGDH or UBAC2
   Evidence: PMID 14645240 Closed in the default model.

3. MAR03841, EC 2.6.1.52
   3-phosphonooxypyruvate + glutamate → 3-phosphoserine + AKG  (cytosol)
   Genes: PSAT1
   Evidence: PMID 12633500, 6089514 Closed in the default model.

4. MAR03843, EC 3.1.3.3
   3-phosphoserine + H2O → Pi + serine  (cytosol)
   Genes: VPS29 or PSPH
   Evidence: PMID 4307821 Closed in the default model.

5. MAR03845, EC 2.1.2.1
   serine + THF ⇌ 5,10-methylene-THF + glycine + H2O  (cytosol)
   Genes: SHMT1
   Evidence: PMID 10762066, 6821365, 8505317

6. MAR03901, EC 2.1.1.20
   glycine + SAM → H+ + SAH + sarcosine  (cytosol)
   Genes: GNMT
   Evidence: PMID 9597750

7. MAR04700, EC 1.5.8.4
   formaldehyde + H+ + NADPH + sarcosine ⇌ dimethylglycine + H2O + NADP+  (cytosol)
   Genes: PDPR or DMGDH

8. MAR04582, EC 2.1.4.1
   arginine + glycine ⇌ guanidinoacetate + ornithine  (cytosol)
   Genes: GATM
   Evidence: PMID 15465786, 9148748

9. Formation of Hexanoyl-Glycine (MAR11555), EC 2.3.1.13
   glycine + hexanoyl-CoA → CoA + H+ + Hexanoyl-Glycine  (cytosol)
   Genes: GLYAT
   Evidence: PMID 500826, 8283379, 22133302, 8725270 Closed in the default model.

10. Formation of Suberyl-Glycine (MAR11562), EC 2.3.1.13
   glycine + Suberyl Coenzyme A → CoA + H+ + Suberyl-Glycine  (cytosol)
   Genes: GLYAT
   Evidence: PMID 2775902, 947635 Closed in the default model.

11. MAR03883, EC 4.3.1.17, 4.3.1.19
   serine → H+ + NH3 + pyruvate  (cytosol)
   Genes: SDS or SDSL or SRR
   Evidence: PMID 4433562 Closed in the default model.

12. MAR04198, EC 2.6.1.51
   pyruvate + serine → alanine + hydroxypyruvate  (cytosol)
   Genes: AGXT
   Evidence: PMID 10347152, 6469715

13. MAR04200, EC 4.3.1.17, 4.3.1.19
   serine → dehydroalanine + H2O  (cytosol)
   Genes: SDS or SDSL or SRR
   Evidence: PMID 4433562 Closed in the default model.

14. MAR03974, EC 4.3.1.17, 4.3.1.19
   dehydroalanine + H2O → H+ + NH3 + pyruvate  (cytosol)
   Genes: SDS or SDSL or SRR
   Evidence: PMID 15618015, 4156834 Closed in the default model.

15. MAR00460, EC 2.7.1.31
   ATP + glycerate → 3-phospho-D-glycerate + ADP + H+  (mitochondria)
   Genes: GLYCTK
   Evidence: PMID 16753811, 216417, 2537226, 6252205

16. MAR03750, EC 2.3.1.13
   CoA + H+ + isobutyrylglycine → glycine + isobutyryl-CoA  (mitochondria)
   Genes: GLYAT or GLYATL2 or GLYATL1
   Evidence: PMID 3707752 Closed in the default model.

17. MAR03771, EC 2.3.1.13
   CoA + H+ + isovalerylglycine ⇌ glycine + isovaleryl-CoA  (mitochondria)
   Genes: GLYAT or GLYATL2 or GLYATL1
   Evidence: PMID 3707752

18. MAR03782, EC 2.3.1.13
   2-methylbutyryl-CoA + glycine → 2-methylbutyrylglycine + CoA + H+  (mitochondria)
   Genes: GLYAT or GLYATL2 or GLYATL1
   Evidence: PMID 3707752 Closed in the default model.

19. MAR03847, EC 2.3.1.29
   CoA + L-2-amino-3-oxobutanoic acid ⇌ acetyl-CoA + glycine  (mitochondria)
   Genes: GCAT

20. Acetylation of Glycine (MAR10357)
   acetyl-CoA + glycine → CoA + H+ + Acetyl-Glycine  (mitochondria)
   Evidence: PMID 24816252

21. Acetylation of Threonine (MAR10403)
   acetyl-CoA + threonine → CoA + H+ + Acetyl-Threonine  (mitochondria)
   Evidence: PMID 24816252 Closed in the default model.

22. Acetylation of Homoserine (MAR10444)
   acetyl-CoA + homoserine → CoA + H+ + Acetylhomoserine  (mitochondria)
   Evidence: PMID 24816252 Closed in the default model.

23. MAR04742, EC 2.3.1.37
   glycine + H+ + succinyl-CoA → 5-aminolevulinate + CO2 + CoA  (mitochondria)
   Genes: ALAS1 or ALAS2 or CPNE7
   Evidence: PMID 7592562

24. MAR04792, EC 2.1.2.1
   5,10-methylene-THF + glycine + H2O → serine + THF  (mitochondria)
   Genes: SHMT2
   Evidence: PMID 10762066, 6821365, 8505317 Closed in the default model.

25. MAR08434, EC 1.8.1.4, 2.1.2.10
   S-aminomethyldihydrolipoamide + THF → 5,10-methylene-THF + dihydrolipoamide + H+ + NH3  (mitochondria)
   Genes: DLD and GCSH and AMT and GLDC Closed in the default model.

26. MAR06409, EC 1.8.1.4, 2.1.2.10
   H+ + lipoamide + NADH ⇌ dihydrolipoamide + NAD+  (mitochondria)
   Genes: DLD and GCSH and AMT and GLDC
   Evidence: PMID 2643922

27. MAR08436, EC 1.8.1.4, 2.1.2.10
   S-aminomethyldihydrolipoylprotein + THF → 5,10-methylene-THF + dihydrolipoylprotein + H+ + NH3  (mitochondria)
   Genes: DLD and GCSH and AMT and GLDC Closed in the default model.

28. MAR08433, EC 1.8.1.4, 2.1.2.10
   glycine + H+ + lipoamide → CO2 + S-aminomethyldihydrolipoamide  (mitochondria)
   Genes: DLD and GCSH and AMT and GLDC Closed in the default model.

29. MAR08435, EC 1.4.4.2
   glycine + H+ + lipoylprotein → CO2 + S-aminomethyldihydrolipoylprotein  (mitochondria)
   Genes: DLD and GCSH and AMT and GLDC Closed in the default model.

30. Formation of Propionyl-Glycine (MAR11502), EC 2.3.1.13
   glycine + propanoyl-CoA → CoA + H+ + Propionyl-Glycine  (mitochondria)
   Genes: GLYAT Closed in the default model.

31. Formation of Tiglylglycine (MAR11509), EC 2.3.1.13
   glycine + tiglyl-CoA → CoA + H+ + Tiglyl Glycine  (mitochondria)
   Genes: GLYAT Closed in the default model.

32. MAR03770, EC 1.3.8.5
   3-methylcrotonyl-CoA + FADH2 ⇌ FAD + isovaleryl-CoA  (mitochondria)
   Genes: ACADSB

33. MAR03752, EC 1.3.8.5
   FADH2 + methacrylyl-CoA ⇌ FAD + isobutyryl-CoA  (mitochondria)
   Genes: ACADSB

34. MAR03772, EC 2.3.1.13
   3-methylcrotonoylglycine + CoA + H+ → 3-methylcrotonyl-CoA + glycine  (mitochondria)
   Genes: GLYAT or GLYATL2 or GLYATL1
   Evidence: PMID 657530, 11406611 Closed in the default model.

35. MAR03784, EC 1.3.8.5
   2-methylbutyryl-CoA + FAD → FADH2 + tiglyl-CoA  (mitochondria)
   Genes: ACADSB Closed in the default model.

36. MAR03849, EC 1.5.3.1, 1.5.99.1
   H2O + O2 + sarcosine → formaldehyde + glycine + H2O2  (peroxisome)
   Genes: SARDH or PIPOX Closed in the default model.

37. MAR04789, EC 1.4.3.3
   glycine + H2O + O2 → glyoxalate + H+ + H2O2 + NH3  (peroxisome)
   Genes: DAO Closed in the default model.

38. MAR04791, EC 2.6.1.44
   alanine + glyoxalate → glycine + pyruvate  (peroxisome)
   Genes: AGXT Closed in the default model.

39. MAR04467, EC 2.6.1.51
   pyruvate + serine → alanine + hydroxypyruvate  (peroxisome)
   Genes: AGXT Closed in the default model.

40. MAR03852, EC 1.4.3.21
   aminoacetone + H2O + O2 → H+ + H2O2 + methylglyoxal + NH3  (cytosol)
   Genes: AOC3 Closed in the default model.

41. MAR03856, EC 1.1.1.79, 1.1.1.81
   H+ + methylglyoxal + NADH → D-lactaldehyde + NAD+  (cytosol)
   Genes: GRHPR

42. MAR03860
   H+ + L-2-amino-3-oxobutanoic acid → aminoacetone + CO2  (mitochondria)

43. MAR03939, EC 2.3.1.37
   2-amino-3-oxoadipate + CoA → glycine + succinyl-CoA  (mitochondria)
   Genes: ALAS1 or ALAS2 or CPNE7
   Evidence: PMID 7592562 Closed in the default model.

44. MAR04199, EC 3.5.1.14
   H2O + N-acetyl-L-alanine → acetate + alanine  (cytosol)
   Genes: ABHD14A-ACY1 or ACY1
   Evidence: PMID 9518469 Closed in the default model.

45. MAR04584, EC 2.7.3.2
   ATP + creatine → ADP + creatine-phosphate + H+  (cytosol)
   Genes: CKM or CKMT2 or CKB or CKMT1A or CKMT1B Closed in the default model.

46. MAR04696, EC 1.1.99.1
   choline + NAD+ → betaine_aldehyde + H+ + NADH  (cytosol)
   Genes: CHDH

47. MAR04697, EC 1.2.1.8
   betaine_aldehyde + H2O + NAD+ → betaine + 2 H+ + NADH  (cytosol)
   Genes: ALDH7A1
   Evidence: PMID 10505788, 7646513

48. MAR04699, EC 2.1.1.5
   betaine + homocysteine → dimethylglycine + methionine  (cytosol)
   Genes: BHMT2 or BHMT Closed in the default model.

49. MAR04698, EC 1.2.1.8
   betaine_aldehyde + H2O + NADP+ → betaine + 2 H+ + NADPH  (cytosol)
   Genes: ALDH7A1
   Evidence: PMID 10505788, 7646513 Closed in the default model.

50. MAR04788, EC 2.6.1.44
   alanine + glyoxalate → glycine + pyruvate  (mitochondria)
   Genes: AGXT2 or AGXT Closed in the default model.

51. MAR08437, EC 1.8.1.4, 2.1.2.10
   H+ + lipoylprotein + NADH → dihydrolipoylprotein + NAD+  (mitochondria)
   Genes: DLD and GCSH and AMT and GLDC Closed in the default model.

52. MAR08439, EC 1.5.8.4
   dimethylglycine + FAD + H2O → FADH2 + formaldehyde + sarcosine  (mitochondria)
   Genes: DMGDH Closed in the default model.

53. MAR08441, EC 1.1.99.1
   choline + FAD → betaine_aldehyde + FADH2  (mitochondria)
   Genes: CHDH Closed in the default model.

54. MAR08440, EC 1.2.1.8
   betaine_aldehyde + H2O + NAD+ → betaine + 2 H+ + NADH  (mitochondria)
   Genes: ALDH7A1 Closed in the default model.

55. MAR09718, EC 2.7.1.39
   ATP + homoserine → ADP + H+ + O-phospho-L-homoserine  (cytosol)

56. MAR09486, EC 4.2.3.1
   H2O + O-phospho-L-homoserine → Pi + threonine  (cytosol)
   Genes: THNSL1

57. MAR04284
   threonine → acetaldehyde + glycine  (cytosol) Closed in the default model.

58. MAR04348, EC 4.3.1.19
   threonine → 2-oxobutyrate + H+ + NH3  (cytosol)
   Genes: SDS or SDSL Closed in the default model.

59. MAR08442, EC 1.2.7.2
   2-oxobutyrate + CoA + NAD+ → CO2 + NADH + propanoyl-CoA  (cytosol) Closed in the default model.

60. MAR05392, EC 6.3.2.17
   6 ATP + 6 glutamate + THF → 6 ADP + 6 H+ + 6 Pi + THF-hexaglutamate  (cytosol)
   Genes: FPGS
   Evidence: PMID 16859665, 2645826, 2695555, 7027025, 7142207 Closed in the default model.

61. MAR05393, EC 3.4.19.9
   6 H2O + THF-hexaglutamate → 6 glutamate + THF  (cytosol)
   Genes: GGH
   Evidence: PMID 12909365, 16859665 Closed in the default model.

62. MAR07702, EC 1.1.1.79, 1.1.1.81
   glyoxalate + H+ + NADPH ⇌ glycolate + NADP+  (cytosol)
   Genes: GRHPR

63. MAR07703, EC 1.1.3.15
   glycolate + O2 → glyoxalate + H2O2  (cytosol)
   Genes: HAO1 or HAO2 Closed in the default model.

Genes: GLYCTK, GLYAT, GLYATL2, GLYATL1, ACADSB, PHGDH, UBAC2, PSAT1, VPS29, PSPH, SHMT1, GCAT, SARDH, PIPOX, AOC3, GRHPR, SDS, SDSL, SRR, GNMT, ALAS1, ALAS2, CPNE7, AGXT, ABHD14A-ACY1, ACY1, GATM, CKM, CKMT2, CKB, CKMT1A, CKMT1B, CHDH, ALDH7A1, BHMT2, BHMT, PDPR, DMGDH, AGXT2, DAO, SHMT2, FPGS, GGH, DLD, GCSH, AMT, GLDC, HAO1, HAO2, THNSL1